Prevotella ruminicola (ewi-byte/CowmunityModel): Reactions with no subsystem (part 2 of 3)
Organism: an organism or community that the file does not name
366 reactions and 255 genes.

131. D glucosamine 6 phosphate aminohydrolase ketol isomerizing (rxn00552_c0)
   ATP + Cytidine <=> ADP + CMP + H+  (cytosol_0)
   Genes: fig|81582.3.peg.1332 or fig|81582.3.peg.461

132. sn Glycerol 3 phosphate NAD 2 oxidoreductase (rxn00611_c0)
   NAD + 4-(Phosphonooxy)-threonine <=> NADH + H+ + 2-Amino-3-oxo-4-phosphonooxybutyrate  (cytosol_0)
   Genes: fig|81582.3.peg.714 or fig|81582.3.peg.714

133. Adenosine phosphate alpha D ribosyltransferase (rxn01138_c0)
   H+ + 2-Amino-3-oxo-4-phosphonooxybutyrate => CO2 + 3-Amino-2-oxopropyl phosphate  (cytosol_0)
   Genes: fig|81582.3.peg.2396 or fig|81582.3.peg.1671

134. 2 3 Dihydroxy 3 methylbutanoate NADP oxidoreductase isomerizing (rxn02186_c0)
   NAD + 4-(Phosphonooxy)-threonine <=> NADH + CO2 + 3-Amino-2-oxopropyl phosphate  (cytosol_0)
   Genes: fig|81582.3.peg.310 or fig|81582.3.peg.310

135. 2-Methyl-3-oxopropanoate:NAD+ oxidoreductase (CoA-propanoylating) (rxn00671_c0), EC 1.2.1.27
   NAD + CoA + 3-Oxo-2-methylpropanoate => NADH + CO2 + Propionyl-CoA  (cytosol_0)

136. D Glucose 1 phosphate D glucose 1 phosphate 6 phosphotransferase (rxn00705_c0)
   ATP + AMP + H+ <=> 2 ADP  (cytosol_0)
   Genes: fig|81582.3.peg.518 or fig|81582.3.peg.1845

137. ITP uridine 5 phosphotransferase (rxn00715_c0)
   H2O + NAD + 5-(2'-Formylethyl)-4,6-dihydroxypicolinate <=> NADH + 2 H+ + 5-(2'-Carboxyethyl)-4,6-dihydroxypicolinate  (cytosol_0)
   Genes: fig|81582.3.peg.803 or fig|81582.3.peg.476

138. R06558 (rxn04413_c0)
   H2O + NADP + 5-(2'-Formylethyl)-4,6-dihydroxypicolinate <=> NADPH + 2 H+ + 5-(2'-Carboxyethyl)-4,6-dihydroxypicolinate  (cytosol_0)
   Genes: fig|81582.3.peg.1578 or fig|81582.3.peg.1743

139. Biotin-amide amidohydrolase (rxn00794_c0), EC 3.5.1.12
   H2O + Biotin amide <=> NH3 + BIOT  (cytosol_0)
   Genes: fig|81582.3.peg.10

140. D ribose aldose ketose isomerase (rxn00798_c0), EC 5.3.1.20
   D-Ribose <=> D-Ribulose  (cytosol_0)
   Genes: fig|81582.3.peg.2279

141. 2 dehydropantoate formaldehyde lyase 3 methyl 2 oxobutanoate forming (rxn00905_c0), EC 2.1.2.11, 4.1.2.12
   2-Dehydropantoate <=> Formaldehyde + 3-Methyl-2-oxobutanoate  (cytosol_0)
   Genes: fig|81582.3.peg.992 or fig|81582.3.peg.763

142. formaldehyde:NAD+ oxidoreductase (mycothiol-formylating) (rxn03618_c0), EC 1.2.1.-, 1.2.1.66
   NAD + Formaldehyde + Mycothiol <=> NADH + H+ + S-Formylmycothiol  (cytosol_0)
   Genes: fig|81582.3.peg.635

143. L Proline NAD 5 oxidoreductase (rxn00929_c0)
   NADPH + H+ + ALCTT <=> NADP + 2,3-Dihydroxy-isovalerate  (cytosol_0)
   Genes: fig|81582.3.peg.557

144. ATP 3 phospho D glycerate 1 phosphotransferase (rxn01100_c0)
   2 H+ + Tetrahydrofolate + N-Formyl-GAR <=> H2O + 5-10-Methenyltetrahydrofolate + GAR  (cytosol_0)
   Genes: fig|81582.3.peg.2353

145. dCTP cytidine 5 phosphotransferase (rxn01705_c0)
   H2O + 5-10-Methenyltetrahydrofolate <=> H+ + 10-Formyltetrahydrofolate  (cytosol_0)
   Genes: fig|81582.3.peg.803

146. Acetyl-CoA:maltose O-acetyltransferase (rxn01133_c0), EC 2.3.1.79
   Acetyl-CoA + Maltose => CoA + Acetyl-maltose  (cytosol_0)
   Genes: fig|81582.3.peg.2164

147. dCMP_aminohydrolase (rxn01217_c0)
   UTP + Cytidine <=> UDP + CMP + H+  (cytosol_0)
   Genes: fig|81582.3.peg.2483

148. Dihydrolipoamide:NAD+ oxidoreductase (rxn01241_c0), EC 1.8.1.4
   NAD + Dihydrolipoamide <=> NADH + H+ + Lipoamide  (cytosol_0)
   Genes: fig|81582.3.peg.1045

149. Formate:dihydrofolate ligase (ADP-forming) (rxn01604_c0), EC 6.3.4.17
   ATP + Formate + Dihydrofolate <=> ADP + Phosphate + 10-Formyldihydrofolate  (cytosol_0)
   Genes: fig|81582.3.peg.2352

150. (1R,2S)-1-Hydroxypropane-1,2,3-tricarboxylate 1-epimerase (rxn01665_c0), EC 5.1.2.6
   D-threo-Isocitric acid <=> D-erythro-Isocitric acid  (cytosol_0)
   Genes: fig|81582.3.peg.2335

151. cyclic 2,3-diphosphoglycerate synthase (rxn02362_c0), EC 4.6.1.-
   ATP + DPG <=> ADP + Phosphate + H+ + cDPG  (cytosol_0)
   Genes: fig|81582.3.peg.1618

152. alpha-D-Hexose 1-phosphate 1,6-phosphomutase (rxn02379_c0), EC 5.4.2.2
   alpha-D-Hexose 1-phosphate <=> alpha-D-Hexose 6-phosphate  (cytosol_0)
   Genes: fig|81582.3.peg.712

153. Lysolecithin 2,3-acylmutase (rxn02391_c0), EC 5.4.1.1
   3-Lysolecithin <=> 2-Lysolecithin  (cytosol_0)
   Genes: fig|81582.3.peg.2464

154. N-Methylhexanamide amidohydrolase (rxn02584_c0), EC 3.5.1.39
   H2O + N-Methylhexanamide <=> Methanamine + Hexanoate  (cytosol_0)
   Genes: fig|81582.3.peg.2108

155. rxn02687 (rxn02687_c0), EC 1.1.1.379, 1.2.1.-
   NAD + (R)-Mandelate <=> NADH + H+ + Benzoylformate  (cytosol_0)
   Genes: fig|81582.3.peg.635

156. Glycyrrhizinate glucuronosylhydrolase (rxn02755_c0), EC 3.2.1.128
   H2O + Glycyrrhizin <=> Enoxolone + 1,2-beta-D-Glucuronosyl-D-glucuronate  (cytosol_0)
   Genes: fig|81582.3.peg.679

157. rxn02846 (rxn02846_c0)
   3-Phosphonopyruvate <=> Phosphonoalanine  (cytosol_0)

158. rxn02960 (rxn02960_c0)
   CO2 + Ciliatine <=> 2 H+ + Phosphonoalanine  (cytosol_0)

159. N-Benzoyl-D-arginine-4-nitroanilide amidohydrolase (rxn02876_c0), EC 3.5.1.72
   H2O + Bz-Arg-p-nitroanilide <=> H+ + p-Nitroaniline + N-Benzoyl-D-arginine  (cytosol_0)

160. O-Succinylbenzoyl-CoA 1,4-dihydroxy-2-naphthoate-lyase (rxn02898_c0), EC 4.1.3.36
   Succinylbenzoyl-CoA => CoA + 1-4-Dihydroxy-2-naphthoate  (cytosol_0)
   Genes: fig|81582.3.peg.723

161. 3-Phospho-D-erythronate hydro-lyase (rxn02936_c0), EC 4.2.1.11
   3-Phospho-D-erythronate <=> H2O + Phosphoenol-4-deoxy-3-tetrulosonate  (cytosol_0)
   Genes: fig|81582.3.peg.724

162. S-Methyl-3-phospho-1-thio-D-glycerate phosphohydrolase (rxn03002_c0), EC 3.1.3.14
   H2O + S-Methyl-3-phospho-1-thio-D-glycerate <=> Phosphate + H+ + S-Methyl-1-thio-D-glycerate  (cytosol_0)
   Genes: fig|81582.3.peg.2217

163. 2 3 Dihydroxy 3 methylbutanoate NADP oxidoreductase isomerizing (rxn03068_c0)
   ATP + H+ + GMP <=> ADP + GDP  (cytosol_0)
   Genes: fig|81582.3.peg.310 or fig|81582.3.peg.310

164. dTDP 4 oxo 2 6 dideoxy D glucose 5 epimerase (rxn03816_c0), EC 5.1.3.-
   dTDP-4-oxo-2,6-dideoxy-alpha-D-glucose <=> dTDP-4-oxo-2,6-dideoxy-L-glucose  (cytosol_0)
   Genes: fig|81582.3.peg.1903

165. Biuret amidohydrolase (rxn03848_c0), EC 3.5.1.84
   H2O + H+ + Biuret <=> CO2 + NH3 + Urea  (cytosol_0)
   Genes: fig|81582.3.peg.248

166. trans-hexaprenyltranstransferase (rxn03891_c0), EC 2.5.1.-, 2.5.1.30
   Isopentenyldiphosphate + all-trans-Hexaprenyl diphosphate => PPi + H+ + all-trans-Heptaprenyl diphosphate  (cytosol_0)
   Genes: unknown gene

167. rxn12008 (rxn12008_c0), EC 2.5.1.-
   Isopentenyldiphosphate + all-trans-Heptaprenyl diphosphate => PPi + H+ + Farnesylfarnesylgeraniol  (cytosol_0)
   Genes: unknown gene

168. rxn04132 (rxn04132_c0)
   H2O + 5-Hydroxyisourate => CO2 + H+ + (R)-Allantoin  (cytosol_0)
   Genes: unknown gene

169. rxn04133 (rxn04133_c0)
   H2O + 5-Hydroxyisourate => CO2 + H+ + Allantoin  (cytosol_0)
   Genes: unknown gene

170. FACOAL140(ISO) (rxn05247_c0), EC 6.2.1.3
   ATP + CoA + fa1 => PPi + AMP + fa1coa  (cytosol_0)
   Genes: fig|81582.3.peg.367 or fig|81582.3.peg.972 or fig|81582.3.peg.495 or fig|81582.3.peg.1810 or fig|81582.3.peg.2021 or fig|81582.3.peg.1809

171. 12-methyl-tridecanoyl-ACP:[acyl-carrier-protein] transferase (rxn05455_c0), EC 2.3.1.0
   CoA + 2 H+ + 12-methyl-tridecanoyl-ACP <=> fa1coa + ACP  (cytosol_0)
   Genes: fig|81582.3.peg.1637

172. 2-methylbutanoyl-CoA:[acyl-carrier-protein] transferase (rxn05358_c0), EC 2.3.1.0
   2-Methylbutyryl-CoA + ACP <=> CoA + H+ + 2-methylbutyryl-ACP  (cytosol_0)
   Genes: fig|81582.3.peg.1637

173. 4-methyl-3-oxo-hexanoyl-ACP:malonyl-[acyl-carrier-protein] C-acyltransferase (decarboxylating) (rxn05359_c0), EC 2.3.1.0
   Malonyl-acyl-carrierprotein- + 2-methylbutyryl-ACP => CO2 + ACP + 4-methyl-3-oxo-hexanoyl-ACP  (cytosol_0)
   Genes: (fig|81582.3.peg.567 or fig|81582.3.peg.2024 or fig|81582.3.peg.2019) and fig|81582.3.peg.1462

174. 3-methylbutanoyl-CoA:[acyl-carrier-protein] transferase (rxn05383_c0), EC 2.3.1.0
   Isovaleryl-CoA + ACP <=> CoA + H+ + isovaleryl-ACP  (cytosol_0)
   Genes: fig|81582.3.peg.1637

175. 3-methylbutanoyl-ACP:malonyl-[acyl-carrier-protein] C-acyltransferase (decarboxylating) (rxn05384_c0), EC 2.3.1.0
   Malonyl-acyl-carrierprotein- + isovaleryl-ACP => CO2 + ACP + 5-methyl-3-oxo-hexanoyl-ACP  (cytosol_0)
   Genes: (fig|81582.3.peg.2024 or fig|81582.3.peg.2019 or fig|81582.3.peg.567) and fig|81582.3.peg.1462

176. 2-methylpropionyl-CoA:[acyl-carrier-protein] transferase (rxn05408_c0), EC 2.3.1.0
   Isobutyryl-CoA + ACP <=> CoA + H+ + isobutyryl-ACP  (cytosol_0)
   Genes: fig|81582.3.peg.1637

177. 2-methylpropionyl-ACP:malonyl-[acyl-carrier-protein] C-acyltransferase (decarboxylating) (rxn05409_c0), EC 2.3.1.0
   Malonyl-acyl-carrierprotein- + isobutyryl-ACP => CO2 + ACP + 4-methyl-3-oxo-pentanoyl-ACP  (cytosol_0)
   Genes: fig|81582.3.peg.1462 and (fig|81582.3.peg.567 or fig|81582.3.peg.2019 or fig|81582.3.peg.2024)

178. 12-methyl-tetra-decanoyl-ACP:[acyl-carrier-protein] transferase (rxn05451_c0), EC 2.3.1.0
   CoA + 2 H+ + 12-methyl-tetra-decanoyl-ACP <=> fa4coa + ACP  (cytosol_0)
   Genes: fig|81582.3.peg.1637

179. 14-methyl-hexa-decanoyl-ACP:[acyl-carrier-protein] transferase (rxn05452_c0), EC 2.3.1.0
   CoA + 2 H+ + 14-methyl-hexa-decanoyl-ACP <=> fa12coa + ACP  (cytosol_0)
   Genes: fig|81582.3.peg.1637

180. anteisoheptadecanoyl-glycerol-3-phosphate O-acyltransferase (rxn10206_c0), EC 2.3.1.15
   Glycerol-3-phosphate + fa12coa => CoA + 1-anteisoheptadecanoyl-sn-glycerol 3-phosphate  (cytosol_0)
   Genes: unknown gene

181. anteisoheptadecanoyl-1-acylglycerol-3-phosphate O-acyltransferase (rxn10215_c0), EC 2.3.1.51
   fa12coa + 1-anteisoheptadecanoyl-sn-glycerol 3-phosphate => CoA + H+ + 1,2-dianteisoheptadecanoyl-sn-glycerol 3-phosphate  (cytosol_0)
   Genes: unknown gene

182. anteisoheptadecanoyl-phosphatidate cytidylyltransferase (rxn10221_c0), EC 2.7.7.41
   CTP + 1,2-dianteisoheptadecanoyl-sn-glycerol 3-phosphate <=> PPi + H+ + CDP-1,2-dianteisoheptadecanoylglycerol  (cytosol_0)
   Genes: fig|81582.3.peg.640

183. anteisoheptadecanoyl-CDPdiacylglycerol:sn-glycerol-3-phosphate 3-phosphatidyltransferase (rxn10260_c0), EC 2.7.8.5
   Glycerol-3-phosphate + CDP-1,2-dianteisoheptadecanoylglycerol => CMP + Dianteisoheptadecanoylphosphatidylglycerophosphate  (cytosol_0)
   Genes: unknown gene

184. anteisoheptadecanoyl-Phosphatidylglycerophosphate phosphohydrolase (rxn10266_c0), EC 3.1.3.27
   H2O + Dianteisoheptadecanoylphosphatidylglycerophosphate => Phosphate + H+ + Dianteisoheptadecanoylphosphatidylglycerol  (cytosol_0)
   Genes: fig|81582.3.peg.697

185. anteisoheptadecanoyl-cardiolipin synthase (rxn10338_c0)
   2 Dianteisoheptadecanoylphosphatidylglycerol <=> Glycerol + Anteisoheptadecanoylcardiolipin (B. subtilis)  (cytosol_0)
   Genes: fig|81582.3.peg.1022 or fig|81582.3.peg.2347

186. Glycerophosphodiester phosphodiesterase (Glycerophosphoglycerol) (rxn08669_c0), EC 3.1.4.46
   H+ + Glycerol-3-phosphate + Glycerol => H2O + Glycerophosphoglycerol  (cytosol_0)
   Genes: unknown gene

187. Lysophospholipase L2 (2-acylglycerophosphoglycerol, n-C18:0) (rxn08850_c0), EC 3.1.1.5
   H+ + ocdca + Glycerophosphoglycerol => H2O + 2-Acyl-sn-glycero-3-phosphoglycerol octadecanoyl  (cytosol_0)
   Genes: unknown gene

188. Phospholipase A1 (phosphatidylglycerol, n-C18:0) (periplasm) (rxn09142_c0), EC 3.1.1.32
   H+ + ocdca + 2-Acyl-sn-glycero-3-phosphoglycerol octadecanoyl => H2O + Phosphatidylglycerol dioctadecanoyl  (cytosol_0)
   Genes: unknown gene

189. stearoyl-cardiolipin synthase (rxn10336_c0)
   2 Phosphatidylglycerol dioctadecanoyl <=> Glycerol + Stearoylcardiolipin (B. subtilis)  (cytosol_0)
   Genes: fig|81582.3.peg.2347 or fig|81582.3.peg.1022

190. palmitoyl-cardiolipin synthase (rxn10334_c0)
   2 Phosphatidylglycerol dihexadecanoyl <=> Glycerol + Palmitoylcardiolipin (B. subtilis)  (cytosol_0)
   Genes: fig|81582.3.peg.1022 or fig|81582.3.peg.2347

191. myristoyl-cardiolipin synthase (rxn10335_c0)
   2 Phosphatidylglycerol ditetradecanoyl <=> Glycerol + Myristoylcardiolipin (B. subtilis)  (cytosol_0)
   Genes: fig|81582.3.peg.2347 or fig|81582.3.peg.1022

192. isoheptadecanoyl-cardiolipin synthase (rxn10337_c0)
   2 Diisoheptadecanoylphosphatidylglycerol <=> Glycerol + Isoheptadecanoylcardiolipin (B. subtilis)  (cytosol_0)
   Genes: fig|81582.3.peg.2347 or fig|81582.3.peg.1022

193. isotetradecanoyl-cardiolipin synthase (rxn10339_c0)
   2 Diisotetradecanoylphosphatidylglycerol <=> Glycerol + Isotetradecanoylcardiolipin (B. subtilis)  (cytosol_0)
   Genes: fig|81582.3.peg.2347 or fig|81582.3.peg.1022

194. isopentadecanoyl-cardiolipin synthase (rxn10340_c0)
   2 Diisopentadecanoylphosphatidylglycerol <=> Glycerol + Isopentadecanoylcardiolipin (B. subtilis)  (cytosol_0)
   Genes: fig|81582.3.peg.2347 or fig|81582.3.peg.1022

195. anteisopentadecanoyl-cardiolipin synthase (rxn10341_c0)
   2 Dianteisopentadecanoylphosphatidylglycerol <=> Glycerol + Anteisopentadecanoylcardiolipin (B. subtilis)  (cytosol_0)
   Genes: fig|81582.3.peg.1022 or fig|81582.3.peg.2347

196. isohexadecanoyl-cardiolipin synthase (rxn10342_c0)
   2 Diisohexadecanoylphosphatidylglycerol <=> Glycerol + Isohexadecanoylcardiolipin (B. subtilis)  (cytosol_0)
   Genes: fig|81582.3.peg.1022 or fig|81582.3.peg.2347

197. 13-methyl-tetra-decanoyl-ACP:[acyl-carrier-protein] transferase (rxn05453_c0), EC 2.3.1.0
   CoA + 2 H+ + 13-methyl-tetra-decanoyl-ACP <=> fa3coa + ACP  (cytosol_0)
   Genes: fig|81582.3.peg.1637

198. 15-methyl-hexa-decanoyl-ACP:[acyl-carrier-protein] transferase (rxn05454_c0), EC 2.3.1.0
   CoA + 2 H+ + 15-methyl-hexa-decanoyl-ACP <=> fa11coa + ACP  (cytosol_0)
   Genes: fig|81582.3.peg.1637

199. isoheptadecanoyl-glycerol-3-phosphate O-acyltransferase (rxn10205_c0), EC 2.3.1.15
   Glycerol-3-phosphate + fa11coa => CoA + 1-isoheptadecanoyl-sn-glycerol 3-phosphate  (cytosol_0)
   Genes: unknown gene

200. isoheptadecanoyl-1-acylglycerol-3-phosphate O-acyltransferase (rxn10214_c0), EC 2.3.1.51
   fa11coa + 1-isoheptadecanoyl-sn-glycerol 3-phosphate => CoA + H+ + 1,2-diisoheptadecanoyl-sn-glycerol 3-phosphate  (cytosol_0)
   Genes: unknown gene

201. isoheptadecanoyl-phosphatidate cytidylyltransferase (rxn10220_c0), EC 2.7.7.41
   CTP + 1,2-diisoheptadecanoyl-sn-glycerol 3-phosphate <=> PPi + H+ + CDP-1,2-diisoheptadecanoylglycerol  (cytosol_0)
   Genes: fig|81582.3.peg.640

202. isoheptadecanoyl-CDPdiacylglycerol:sn-glycerol-3-phosphate 3-phosphatidyltransferase (rxn10259_c0), EC 2.7.8.5
   Glycerol-3-phosphate + CDP-1,2-diisoheptadecanoylglycerol => CMP + Diisoheptadecanoylphosphatidylglycerophosphate  (cytosol_0)
   Genes: unknown gene

203. isoheptadecanoyl-Phosphatidylglycerophosphate phosphohydrolase (rxn10265_c0), EC 3.1.3.27
   H2O + Diisoheptadecanoylphosphatidylglycerophosphate => Phosphate + H+ + Diisoheptadecanoylphosphatidylglycerol  (cytosol_0)
   Genes: fig|81582.3.peg.697

204. 14-methyl-pentadecanoyl-ACP:[acyl-carrier-protein] transferase (rxn05456_c0), EC 2.3.1.0
   CoA + 2 H+ + 14-methyl-pentadecanoyl-ACP <=> fa6coa + ACP  (cytosol_0)
   Genes: fig|81582.3.peg.1637

205. Acyl carrier protein acetyltransferase (rxn05457_c0)
   CoA + Myristoyl-ACP <=> Myristoyl-CoA + ACP  (cytosol_0)
   Genes: fig|81582.3.peg.1637

206. stearyl-ACP:[acyl-carrier-protein] transferase (rxn05459_c0), EC 2.3.1.3
   CoA + H+ + Octodecanoyl-ACP <=> strcoa + ACP  (cytosol_0)
   Genes: fig|81582.3.peg.1637

207. fatty-acyl-ACP synthase (n-C14:0ACP), mitochondrial (rxn09436_c0)
   H2O + 2 NADP + CO2 + Myristoyl-ACP + ACP => 2 NADPH + 2 H+ + Dodecanoyl-ACP + Malonyl-acyl-carrierprotein-  (cytosol_0)
   Genes: unknown gene

208. 4-methyl-hexanoyl-ACP:malonyl-[acyl-carrier-protein] C-acyltransferase (decarboxylating) (rxn05363_c0), EC 2.3.1.0
   Malonyl-acyl-carrierprotein- + 4-methyl-hexanoyl-ACP => CO2 + ACP + 6-methyl-3-oxo-octanoyl-ACP  (cytosol_0)
   Genes: fig|81582.3.peg.1462 and (fig|81582.3.peg.2024 or fig|81582.3.peg.2019 or fig|81582.3.peg.567)

209. 6-methyl-3-oxo-octanoyl-ACP:NADP+ oxidoreductase (rxn05364_c0), EC 1.1.1.0
   NADPH + H+ + 6-methyl-3-oxo-octanoyl-ACP <=> NADP + 6-methyl-3-hydroxy-octanoyl-ACP  (cytosol_0)
   Genes: fig|81582.3.peg.2022 or fig|81582.3.peg.2453 or fig|81582.3.peg.2023

210. 6-methyl-3-hydroxy-octanoyl-ACP hydro-lyase (rxn05365_c0), EC 4.2.1.0
   6-methyl-3-hydroxy-octanoyl-ACP => H2O + 6-methyl-trans-oct-2-enoyl-ACP  (cytosol_0)
   Genes: unknown gene

211. 6-methyl-trans-oct-2-enoyl-ACP:NADP+ oxidoreductase (A-specific) (rxn05366_c0), EC 1.3.1.0
   NADPH + H+ + 6-methyl-trans-oct-2-enoyl-ACP => NADP + 6-methyl-octanoyl-ACP  (cytosol_0)
   Genes: unknown gene

212. 6-methyl-octanoyl-ACP:malonyl-[acyl-carrier-protein] C-acyltransferase (decarboxylating) (rxn05367_c0), EC 2.3.1.0
   Malonyl-acyl-carrierprotein- + 6-methyl-octanoyl-ACP => CO2 + ACP + 8-methyl-3-oxo-decanoyl-ACP  (cytosol_0)
   Genes: fig|81582.3.peg.1462 and (fig|81582.3.peg.567 or fig|81582.3.peg.2019 or fig|81582.3.peg.2024)

213. 8-methyl-3-oxo-decanoyl-ACP:NADP+ oxidoreductase (rxn05368_c0), EC 1.1.1.0
   NADPH + H+ + 8-methyl-3-oxo-decanoyl-ACP <=> NADP + 8-methyl-3-hydroxy-decanoyl-ACP  (cytosol_0)
   Genes: fig|81582.3.peg.2022 or fig|81582.3.peg.2023 or fig|81582.3.peg.2453

214. 8-methyl-3-hydroxy-decanoyl-ACP hydro-lyase (rxn05369_c0), EC 4.2.1.0
   8-methyl-3-hydroxy-decanoyl-ACP => H2O + 8-methyl-trans-dec-2-enoyl-ACP  (cytosol_0)
   Genes: unknown gene

215. 8-methyl-trans-dec-2-enoyl-ACP:NADP+ oxidoreductase (A-specific) (rxn05370_c0), EC 1.3.1.0
   NADPH + H+ + 8-methyl-trans-dec-2-enoyl-ACP => NADP + 8-methyl-decanoyl-ACP  (cytosol_0)
   Genes: unknown gene

216. 8-methyl-decanoyl-ACP:malonyl-[acyl-carrier-protein] C-acyltransferase (decarboxylating) (rxn05371_c0), EC 2.3.1.0
   Malonyl-acyl-carrierprotein- + 8-methyl-decanoyl-ACP => CO2 + ACP + 10-methyl-3-oxo-dodecanoyl-ACP  (cytosol_0)
   Genes: (fig|81582.3.peg.2019 or fig|81582.3.peg.2024 or fig|81582.3.peg.567) and fig|81582.3.peg.1462

217. 10-methyl-3-oxo-dodecanoyl-ACP:NADP+ oxidoreductase (rxn05372_c0), EC 1.1.1.0
   NADPH + H+ + 10-methyl-3-oxo-dodecanoyl-ACP <=> NADP + 10-methyl-3-hydroxy-dodecanoyl-ACP  (cytosol_0)
   Genes: fig|81582.3.peg.2453 or fig|81582.3.peg.2023 or fig|81582.3.peg.2022

218. 10-methyl-3-hydroxy-dodecanoyl-ACP hydro-lyase (rxn05373_c0), EC 4.2.1.0
   10-methyl-3-hydroxy-dodecanoyl-ACP => H2O + 10-methyl-trans-dodec-2-enoyl-ACP  (cytosol_0)
   Genes: unknown gene

219. 10-methyl-trans-dodec-2-enoyl-ACP:NADP+ oxidoreductase (A-specific) (rxn05374_c0), EC 1.3.1.0
   NADPH + H+ + 10-methyl-trans-dodec-2-enoyl-ACP => NADP + 10-methyl-dodecanoyl-ACP  (cytosol_0)
   Genes: unknown gene

220. 10-methyl-dodecanoyl-ACP:malonyl-[acyl-carrier-protein] C-acyltransferase (decarboxylating) (rxn05375_c0), EC 2.3.1.0
   Malonyl-acyl-carrierprotein- + 10-methyl-dodecanoyl-ACP => CO2 + ACP + 12-methyl-3-oxo-tetra-decanoyl-ACP  (cytosol_0)
   Genes: (fig|81582.3.peg.2024 or fig|81582.3.peg.2019 or fig|81582.3.peg.567) and fig|81582.3.peg.1462

221. 12-methyl-3-oxo-tetra-decanoyl-ACP:NADP+ oxidoreductase (rxn05376_c0), EC 1.1.1.0
   NADPH + H+ + 12-methyl-3-oxo-tetra-decanoyl-ACP <=> NADP + 12-methyl-3-hydroxy-tetra-decanoyl-ACP  (cytosol_0)
   Genes: fig|81582.3.peg.2022 or fig|81582.3.peg.2023 or fig|81582.3.peg.2453

222. 12-methyl-3-hydroxy-tetra-decanoyl-ACP hydro-lyase (rxn05377_c0), EC 4.2.1.0
   12-methyl-3-hydroxy-tetra-decanoyl-ACP => H2O + 12-methyl-trans-tetra-dec-2-enoyl-ACP  (cytosol_0)
   Genes: unknown gene

223. 12-methyl-trans-tetra-dec-2-enoyl-ACP:NADP+ oxidoreductase (A-specific) (rxn05378_c0), EC 1.3.1.0
   NADPH + H+ + 12-methyl-trans-tetra-dec-2-enoyl-ACP => NADP + 12-methyl-tetra-decanoyl-ACP  (cytosol_0)
   Genes: unknown gene

224. 12-methyl-tetra-decanoyl-ACP:malonyl-[acyl-carrier-protein] C-acyltransferase (decarboxylating) (rxn05379_c0), EC 2.3.1.0
   Malonyl-acyl-carrierprotein- + 12-methyl-tetra-decanoyl-ACP => CO2 + ACP + 14-methyl-3-oxo-hexa-decanoyl-ACP  (cytosol_0)
   Genes: (fig|81582.3.peg.567 or fig|81582.3.peg.2024 or fig|81582.3.peg.2019) and fig|81582.3.peg.1462

225. 14-methyl-3-oxo-hexa-decanoyl-ACP:NADP+ oxidoreductase (rxn05380_c0), EC 1.1.1.0
   NADPH + H+ + 14-methyl-3-oxo-hexa-decanoyl-ACP <=> NADP + 14-methyl-3-hydroxy-hexa-decanoyl-ACP  (cytosol_0)
   Genes: fig|81582.3.peg.2022 or fig|81582.3.peg.2453 or fig|81582.3.peg.2023

226. 14-methyl-3-hydroxy-hexa-decanoyl-ACP hydro-lyase (rxn05381_c0), EC 4.2.1.0
   14-methyl-3-hydroxy-hexa-decanoyl-ACP => H2O + 14-methyl-trans-hexa-dec-2-enoyl-ACP  (cytosol_0)
   Genes: unknown gene

227. 14-methyl-trans-hexa-dec-2-enoyl-ACP:NADP+ oxidoreductase (A-specific) (rxn05382_c0), EC 1.3.1.0
   NADPH + H+ + 14-methyl-trans-hexa-dec-2-enoyl-ACP => NADP + 14-methyl-hexa-decanoyl-ACP  (cytosol_0)
   Genes: unknown gene

228. 5-methyl-hexanoyl-ACP:malonyl-[acyl-carrier-protein] C-acyltransferase (decarboxylating) (rxn05388_c0), EC 2.3.1.0
   Malonyl-acyl-carrierprotein- + 5-methyl-hexanoyl-ACP => CO2 + ACP + 7-methyl-3-oxo-octanoyl-ACP  (cytosol_0)
   Genes: (fig|81582.3.peg.2019 or fig|81582.3.peg.2024 or fig|81582.3.peg.567) and fig|81582.3.peg.1462

229. 7-methyl-3-oxo-octanoyl-ACP:NADP+ oxidoreductase (rxn05389_c0), EC 1.1.1.0
   NADPH + H+ + 7-methyl-3-oxo-octanoyl-ACP <=> NADP + 7-methyl-3-hydroxy-octanoyl-ACP  (cytosol_0)
   Genes: fig|81582.3.peg.2022 or fig|81582.3.peg.2023 or fig|81582.3.peg.2453

230. 7-methyl-3-hydroxy-octanoyl-ACP hydro-lyase (rxn05390_c0), EC 4.2.1.0
   7-methyl-3-hydroxy-octanoyl-ACP => H2O + 7-methyl-trans-oct-2-enoyl-ACP  (cytosol_0)
   Genes: unknown gene

231. 7-methyl-trans-oct-2-enoyl-ACP:NADP+ oxidoreductase (A-specific) (rxn05391_c0), EC 1.3.1.0
   NADPH + H+ + 7-methyl-trans-oct-2-enoyl-ACP => NADP + 7-methyl-octanoyl-ACP  (cytosol_0)
   Genes: unknown gene

232. 7-methyl-octanoyl-ACP:malonyl-[acyl-carrier-protein] C-acyltransferase (decarboxylating) (rxn05392_c0), EC 2.3.1.0
   Malonyl-acyl-carrierprotein- + 7-methyl-octanoyl-ACP => CO2 + ACP + 9-methyl-3-oxo-decanoyl-ACP  (cytosol_0)
   Genes: fig|81582.3.peg.1462 and (fig|81582.3.peg.567 or fig|81582.3.peg.2019 or fig|81582.3.peg.2024)

233. 9-methyl-3-oxo-decanoyl-ACP:NADP+ oxidoreductase (rxn05393_c0), EC 1.1.1.0
   NADPH + H+ + 9-methyl-3-oxo-decanoyl-ACP <=> NADP + 9-methyl-3-hydroxy-decanoyl-ACP  (cytosol_0)
   Genes: fig|81582.3.peg.2022 or fig|81582.3.peg.2453 or fig|81582.3.peg.2023

234. 9-methyl-3-hydroxy-decanoyl-ACP hydro-lyase (rxn05394_c0), EC 4.2.1.0
   9-methyl-3-hydroxy-decanoyl-ACP => H2O + 9-methyl-trans-dec-2-enoyl-ACP  (cytosol_0)
   Genes: unknown gene

235. 9-methyl-trans-dec-2-enoyl-ACP:NADP+ oxidoreductase (A-specific) (rxn05395_c0), EC 1.3.1.0
   NADPH + H+ + 9-methyl-trans-dec-2-enoyl-ACP => NADP + 9-methyl-decanoyl-ACP  (cytosol_0)
   Genes: unknown gene

236. 9-methyl-decanoyl-ACP:malonyl-[acyl-carrier-protein] C-acyltransferase (decarboxylating) (rxn05396_c0), EC 2.3.1.0
   Malonyl-acyl-carrierprotein- + 9-methyl-decanoyl-ACP => CO2 + ACP + 11-methyl-3-oxo-dodecanoyl-ACP  (cytosol_0)
   Genes: fig|81582.3.peg.1462 and (fig|81582.3.peg.567 or fig|81582.3.peg.2019 or fig|81582.3.peg.2024)

237. 11-methyl-3-oxo-dodecanoyl-ACP:NADP+ oxidoreductase (rxn05397_c0), EC 1.1.1.0
   NADPH + H+ + 11-methyl-3-oxo-dodecanoyl-ACP <=> NADP + 11-methyl-3-hydroxy-dodecanoyl-ACP  (cytosol_0)
   Genes: fig|81582.3.peg.2453 or fig|81582.3.peg.2023 or fig|81582.3.peg.2022

238. 11-methyl-3-hydroxy-dodecanoyl-ACP hydro-lyase (rxn05398_c0), EC 4.2.1.0
   11-methyl-3-hydroxy-dodecanoyl-ACP => H2O + 11-methyl-trans-dodec-2-enoyl-ACP  (cytosol_0)
   Genes: unknown gene

239. 11-methyl-trans-dodec-2-enoyl-ACP:NADP+ oxidoreductase (A-specific) (rxn05399_c0), EC 1.3.1.0
   NADPH + H+ + 11-methyl-trans-dodec-2-enoyl-ACP => NADP + 11-methyl-dodecanoyl-ACP  (cytosol_0)
   Genes: unknown gene

240. 11-methyl-dodecanoyl-ACP:malonyl-[acyl-carrier-protein] C-acyltransferase (decarboxylating) (rxn05400_c0), EC 2.3.1.0
   Malonyl-acyl-carrierprotein- + 11-methyl-dodecanoyl-ACP => CO2 + ACP + 13-methyl-3-oxo-tetra-decanoyl-ACP  (cytosol_0)
   Genes: (fig|81582.3.peg.567 or fig|81582.3.peg.2019 or fig|81582.3.peg.2024) and fig|81582.3.peg.1462

241. 13-methyl-3-oxo-tetra-decanoyl-ACP:NADP+ oxidoreductase (rxn05401_c0), EC 1.1.1.0
   NADPH + H+ + 13-methyl-3-oxo-tetra-decanoyl-ACP <=> NADP + 13-methyl-3-hydroxy-tetra-decanoyl-ACP  (cytosol_0)
   Genes: fig|81582.3.peg.2023 or fig|81582.3.peg.2453 or fig|81582.3.peg.2022

242. 13-methyl-3-hydroxy-tetra-decanoyl-ACP hydro-lyase (rxn05402_c0), EC 4.2.1.0
   13-methyl-3-hydroxy-tetra-decanoyl-ACP => H2O + 13-methyl-trans-tetra-dec-2-enoyl-ACP  (cytosol_0)
   Genes: unknown gene

243. 13-methyl-trans-tetra-dec-2-enoyl-ACP:NADP+ oxidoreductase (A-specific) (rxn05403_c0), EC 1.3.1.0
   NADPH + H+ + 13-methyl-trans-tetra-dec-2-enoyl-ACP => NADP + 13-methyl-tetra-decanoyl-ACP  (cytosol_0)
   Genes: unknown gene

244. 13-methyl-tetra-decanoyl-ACP:malonyl-[acyl-carrier-protein] C-acyltransferase (decarboxylating) (rxn05404_c0), EC 2.3.1.0
   Malonyl-acyl-carrierprotein- + 13-methyl-tetra-decanoyl-ACP => CO2 + ACP + 15-methyl-3-oxo-hexa-decanoyl-ACP  (cytosol_0)
   Genes: fig|81582.3.peg.1462 and (fig|81582.3.peg.2024 or fig|81582.3.peg.2019 or fig|81582.3.peg.567)

245. 15-methyl-3-oxo-hexa-decanoyl-ACP:NADP+ oxidoreductase (rxn05405_c0), EC 1.1.1.0
   NADPH + H+ + 15-methyl-3-oxo-hexa-decanoyl-ACP <=> NADP + 15-methyl-3-hydroxy-hexa-decanoyl-ACP  (cytosol_0)
   Genes: fig|81582.3.peg.2022 or fig|81582.3.peg.2453 or fig|81582.3.peg.2023

246. 15-methyl-3-hydroxy-hexa-decanoyl-ACP hydro-lyase (rxn05406_c0), EC 4.2.1.0
   15-methyl-3-hydroxy-hexa-decanoyl-ACP => H2O + 15-methyl-trans-hexa-dec-2-enoyl-ACP  (cytosol_0)
   Genes: unknown gene

247. 15-methyl-trans-hexa-dec-2-enoyl-ACP:NADP+ oxidoreductase (A-specific) (rxn05407_c0), EC 1.3.1.0
   NADPH + H+ + 15-methyl-trans-hexa-dec-2-enoyl-ACP => NADP + 15-methyl-hexa-decanoyl-ACP  (cytosol_0)
   Genes: unknown gene

248. 4-methyl-pentanoyl-ACP:malonyl-[acyl-carrier-protein] C-acyltransferase (decarboxylating) (rxn05413_c0), EC 2.3.1.0
   Malonyl-acyl-carrierprotein- + 4-methyl-pentanoyl-ACP => CO2 + ACP + 6-methyl-3-oxo-heptanoyl-ACP  (cytosol_0)
   Genes: (fig|81582.3.peg.2024 or fig|81582.3.peg.2019 or fig|81582.3.peg.567) and fig|81582.3.peg.1462

249. 6-methyl-3-oxo-heptanoyl-ACP:NADP+ oxidoreductase (rxn05414_c0), EC 1.1.1.0
   NADPH + H+ + 6-methyl-3-oxo-heptanoyl-ACP <=> NADP + 6-methyl-3-hydroxy-heptanoyl-ACP  (cytosol_0)
   Genes: fig|81582.3.peg.2023 or fig|81582.3.peg.2453 or fig|81582.3.peg.2022

250. 6-methyl-heptanoyl-ACP:malonyl-[acyl-carrier-protein] C-acyltransferase (decarboxylating) (rxn05417_c0), EC 2.3.1.0
   Malonyl-acyl-carrierprotein- + 6-methyl-heptanoyl-ACP => CO2 + ACP + 8-methyl-3-oxo-nonanoyl-ACP  (cytosol_0)
   Genes: fig|81582.3.peg.1462 and (fig|81582.3.peg.2024 or fig|81582.3.peg.2019 or fig|81582.3.peg.567)

251. 8-methyl-3-oxo-nonanoyl-ACP:NADP+ oxidoreductase (rxn05418_c0), EC 1.1.1.0
   NADPH + H+ + 8-methyl-3-oxo-nonanoyl-ACP <=> NADP + 8-methyl-3-hydroxy-nonanoyl-ACP  (cytosol_0)
   Genes: fig|81582.3.peg.2022 or fig|81582.3.peg.2453 or fig|81582.3.peg.2023